PlantCoreMetabolism v1.3.0 (cropsinsilico/tissue-specific-FBA-models): argininedegradationI(arginasepathway)
Organism: an organism or community that the file does not name
4 reactions and 4 genes.

- L-Arginine + H2O → Urea + L-ORNITHINE in the mitochondrion. ARGINASE-RXN:Arginase (EC 3.5.3.1), encoded by Glyma.01G139300 or Glyma.17G131300 or Glyma.01G140200 or Glyma.03G028000.
- 2-KETOGLUTARATE + L-ORNITHINE ⇌ L GLUTAMATE GAMMA SEMIALDEHYDE + L-Glutamate in the mitochondrion. ORNITHINE-GLU-AMINOTRANSFORASE-RXN:Ornithine--oxo-acid aminotransferase (EC 2.6.1.13), no gene assigned.
- L GLUTAMATE GAMMA SEMIALDEHYDE ⇌ H2O + L-DELTA-PYRROLINE_5-CARBOXYLATE + H+ in the mitochondrion. SPONTPRO-RXN:NIL, no gene assigned.
- L-GLUTAMATE-GAMMA-SEMIALDEHYDE_c ⇌ H2O + L-DELTA1-PYRROLINE-5-CARBOXYLATE_c in the cytoplasm. SPONTPRO-RXN:NIL, no gene assigned.

Genes: Glyma.01G139300, Glyma.17G131300, Glyma.01G140200, Glyma.03G028000